17453 (SBRG/Pseudomonas_putida_GEMs): Alternate Carbon
Organism: an organism or community that the file does not name
3 reactions and 4 genes.
The model file names no subsystems; reactions are grouped by the subsystem or pathway that their identifiers have in BiGG, VMH, KEGG or MetaCyc, so a group may be only a fragment of its pathway.

1. aconitate isomerase spontaneous, EC 5.3.3.7
   Trans-Aconitate <=> Cis-Aconitate  (cytosol)
   Genes: 12633_02583 or 12633_04801

2. Trans aconitate methyltransferase, EC 2.1.1.144
   Trans-Aconitate + S-Adenosyl-L-methionine => E-3-carboxy-2-pentenedioate 6-methyl ester + S-Adenosyl-L-homocysteine  (cytosol)
   Genes: 12633_02008

3. Ring_1_2_epoxyphenylacetyl_CoA thioesterase
   H2O + Ring 1,2-epoxyphenylacetyl-CoA => CoA + Ring 1 2 epoxyphenylacetate  (cytosol)
   Genes: PP_3285

Genes: 12633_02583, 12633_04801, 12633_02008, PP_3285